AGORA2 Escherichia coli 88 0221: Glycolysis/gluconeogenesis
Organism: Escherichia coli 88 0221
37 reactions and 63 genes.

- H2O + Salicin 6-phosphate => 2-(Hydroxymethyl)phenol + D-Glucose 6-phosphate in the cytosol. 6-phospho-beta-glucosidase (EC 3.2.1.86), encoded by WP_000110348.1 or WP_001301828.1 or BD07_RS06595 or WP_000078749.1.
- D-Glucose 6-phosphate <=> beta-D-glucose 6-phosphate in the cytosol. alpha-D-Glucose 6-phosphate ketol-isomerase (EC 5.3.1.9), encoded by WP_000789986.1 or BD07_RS00960.
- beta-D-glucose 6-phosphate <=> D-Fructose 6-phosphate in the cytosol. beta-D-Glucose 6-phosphate ketol-isomerase (EC 5.3.1.9), encoded by BD07_RS00960 or WP_000789986.1.
- ATP + D-Fructose 6-phosphate => ADP + D-Fructose 1,6-bisphosphate + H+ in the cytosol. Phosphofructokinase (EC 2.7.1.11), encoded by 1005397.3.2254_23.peg or 1005397.3.4801_22.peg.
- D-Fructose 1,6-bisphosphate <=> Dihydroxyacetone phosphate + Glyceraldehyde 3-phosphate in the cytosol. Fructose-Bisphosphate Aldolase (EC 4.1.2.13), encoded by 1005397.3.2745_4.peg or 1005397.3.3711_5.peg or 1005397.3.4293_5.peg.
- Dihydroxyacetone phosphate <=> Glyceraldehyde 3-phosphate in the cytosol. Triose-Phosphate Isomerase (EC 5.3.1.1), encoded by 1005397.3.4805_45.peg.
- Glyceraldehyde 3-phosphate + NAD+ + phosphate <=> 3-Phospho-D-glyceroyl phosphate + H+ + NADH in the cytosol. Glyceraldehyde-3-Phosphate Dehydrogenase (EC 1.2.1.12, 1.2.1.59), no gene assigned.
- 3-Phospho-D-glyceroyl phosphate + H2O => 3-Phospho-D-glycerate + H+ + phosphate in the cytosol. Acylphosphatase (EC 3.6.1.7), encoded by BD07_RS17515.
- 3-Phospho-D-glycerate + ATP <=> 3-Phospho-D-glyceroyl phosphate + ADP in the cytosol. Phosphoglycerate Kinase (EC 2.7.2.3), encoded by 1005397.3.3712_30.peg.
- 3-Phospho-D-glyceroyl phosphate <=> 2,3-bisphosphonato-D-glycerate(5-) + H+ in the cytosol. Diphosphoglyceromutase (EC 5.4.2.4), encoded by BD07_RS11275 or BD07_RS27525 or WP_042960014.1.
- D-Glycerate 2-phosphate <=> 3-Phospho-D-glycerate in the cytosol. Phosphoglycerate Mutase (EC 5.4.2.1, 5.4.2.11, 5.4.2.12), encoded by 1005397.3.1069_33.peg or 1005397.3.241_33.peg or 1005397.3.4448_34.peg.
- D-Fructose 1,6-bisphosphate + H2O => D-Fructose 6-phosphate + phosphate in the cytosol. Fructose-Bisphosphatase (EC 3.1.3.11), encoded by 1005397.3.3721_10.peg or 1005397.3.4811_10.peg or 1005397.3.87_8.peg.
- D-Glucose 6-phosphate <=> D-Fructose 6-phosphate in the cytosol. Glucose-6-Phosphate Isomerase (EC 5.3.1.9), encoded by 1005397.3.4913_27.peg.
- beta D-Glucose 1-phosphate <=> beta-D-glucose 6-phosphate in the cytosol. phosphoglucomutase (EC 5.4.2.2), encoded by (BD07_RS14840 or WP_000775783.1) or (BD07_RS14840 or WP_000775783.1).
- D-Glucose 1-phosphate <=> D-Glucose 6-phosphate in the cytosol. Phosphoglucomutase (EC 5.4.2.2, 5.4.2.5, 5.4.2.8), encoded by BD07_RS19145 or (BD07_RS14840 or WP_000775783.1).
- H2O + Salicin 6-phosphate => 2-(Hydroxymethyl)phenol + beta-D-glucose 6-phosphate in the cytosol. Salicin 6 phosphate glucohydrolase (EC 3.2.1.86), encoded by BD07_RS07545 or (WP_000110348.1 or WP_001301828.1 or WP_000078749.1 or BD07_RS06595) or (BD07_RS06595 or WP_001301828.1 or WP_000078749.1 or WP_000110348.1).
- Arbutin 6-phosphate + H2O => D-Glucose 6-phosphate + Hydroquinone in the cytosol. Arbutin 6-phosphate glucohydrolase (EC 3.2.1.86), encoded by BD07_RS06595 or WP_001301828.1 or WP_000078749.1 or WP_000110348.1.
- Arbutin 6-phosphate + H2O => beta-D-glucose 6-phosphate + Hydroquinone in the cytosol. Arbutin 6-phosphate glucohydrolase (EC 3.2.1.86), encoded by BD07_RS07545 or (WP_000078749.1 or WP_001301828.1 or BD07_RS06595 or WP_000110348.1) or (WP_001301828.1 or BD07_RS06595 or WP_000078749.1 or WP_000110348.1).
- alpha-D-Hexose 1-phosphate <=> alpha-D-Hexose 6-phosphate in the cytosol. alpha-D-Hexose 1-phosphate 1,6-phosphomutase, encoded by BD07_RS14840 or WP_000775783.1.
- Ethanol + NAD+ <=> Acetaldehyde + H+ + NADH in the cytosol. alcohol dehydrogenase (ethanol) (EC 1.1.1.1, 1.1.1.71), encoded by (BD07_RS15580 or BD07_RS14290 or BD07_RS03250 or BD07_RS23145 or BD07_RS20805) or (BD07_RS15580 or BD07_RS14290 or BD07_RS03250 or BD07_RS23145 or BD07_RS20805).
- Acetaldehyde + H2O + NAD+ => Acetate + 2 H+ + NADH in the cytosol. Aldehyde Dehydrogenase (Acetaldehyde, NAD) (EC 1.2.1.3, 1.2.1.5), encoded by WP_001301920.1 or WP_000153502.1 or WP_000115947.1 or WP_000048659.1 or WP_001075666.1.
- Acetate + ATP + CoA => Acetyl-CoA + AMP + Diphosphate in the cytosol. Acetyl Coenzyme A Synthetase (EC 6.2.1.1), encoded by WP_024261831.1 or BD07_RS00670.
- S-Acetyldihydrolipoamide + CoA <=> Acetyl-CoA + dihydrolipoamide in the cytosol. pyruvate dehydrogenase (dihydrolipoamide) reversible (EC 2.3.1.12), encoded by BD07_RS22035.
- dihydrolipoamide + NAD+ => H+ + lipoamide + NADH in the cytosol. pyruvate dehydrogenase (dihydrolipoamide dehydrogenase) (EC 1.8.1.4), encoded by BD07_RS22030 or BD07_RS22030 or BD07_RS20945.
- D-Glyceraldehyde + H2O + NAD+ => D-glycerate + 2 H+ + NADH in the cytosol. aldehyde dehydrogenase D glyceraldehyde NAD, encoded by WP_000115947.1 or WP_001075666.1 or WP_000048659.1 or WP_001301920.1 or WP_000153502.1.
- 6-Phospho-beta-D-glucosyl-(1,4)-D-glucose + H2O => D-Glucose 6-phosphate + D-glucose in the cytosol. 6-phospho-beta-glucosidase (EC 3.2.1.86), encoded by (WP_000110348.1 or WP_001301828.1 or WP_000078749.1 or BD07_RS06595) or (WP_000078749.1 or WP_001301828.1 or BD07_RS06595 or WP_000110348.1).
- beta D-glucose <=> D-glucose in the cytosol. aldose 1-epimerase (glucose), reversible (EC 5.1.3.3), encoded by (BD07_RS18795 or WP_001167549.1) or BD07_RS18780.
- ATP + D-glucose => ADP + D-Glucose 6-phosphate + H+ in the cytosol. Hexokinase (D-Glucose:ATP) (EC 2.7.1.1, 2.7.1.2), encoded by BD07_RS08915 or WP_000170346.1.
- D-Glycerate 2-phosphate <=> H2O + Phosphoenolpyruvate in the cytosol. Enolase (EC 4.2.1.11), encoded by 1005397.3.3542_3.peg.
- ADP + H+ + Phosphoenolpyruvate => ATP + Pyruvate in the cytosol. Pyruvate Kinase (EC 2.7.1.40), encoded by 1005397.3.2205_36.peg or 1005397.3.2399_36.peg.
- L-lactate + NAD+ <=> H+ + NADH + Pyruvate in the cytosol. L-Lactate Dehydrogenase (EC 1.1.1.27), encoded by BD07_RS03175 or BD07_RS03175.
- ATP + H2O + Pyruvate => AMP + 2 H+ + Phosphoenolpyruvate + phosphate in the cytosol. phosphoenolpyruvate synthase (EC 2.7.9.2), encoded by BD07_RS13105 or WP_000069325.1.
- ATP + D-Fructose 1-phosphate => ADP + D-Fructose 1,6-bisphosphate + H+ in the cytosol. fructose-1-phosphate kinase (EC 2.7.1.56), encoded by (unknown gene and (BD07_RS10230 or WP_000091263.1)) or (BD07_RS18790 or WP_000053415.1).
- ATP + D-Glucose 1-phosphate + H+ => ADP alpha-D-glucoside(2-) + Diphosphate in the cytosol. glucose-1-phosphate adenylyltransferase (EC 2.7.7.27), encoded by unknown gene and (WP_001476791.1 or BD07_RS04205).
- ATP + beta D-glucose => ADP + beta-D-glucose 6-phosphate + H+ in the cytosol. ATPD-glucose 6-phosphotransferase (EC 2.7.1.1), encoded by BD07_RS08915 or WP_000170346.1.
- 3-Phospho-D-erythronate <=> H2O + Phosphoenol-4-deoxy-3-tetrulosonate in the cytosol. 3-Phospho-D-erythronate hydro-lyase, encoded by BD07_RS09815 or WP_001255621.1.
- ATP + D-Tagatose 6-phosphate => ADP + H+ + D-Tagatose 1,6-biphosphate in the cytosol. Phosphofructokinase (EC 2.7.1.11), encoded by ((BD07_RS10230 or WP_000091263.1) and unknown gene) or BD07_RS01520 or (BD07_RS18790 or WP_000053415.1).

Genes: WP_000110348.1, WP_001301828.1, BD07_RS06595, WP_000078749.1, BD07_RS07545, WP_024261831.1, BD07_RS00670, BD07_RS17515, BD07_RS14840, WP_000775783.1, BD07_RS15580, BD07_RS14290, BD07_RS03250, BD07_RS23145, BD07_RS20805, WP_001301920.1, WP_000153502.1, WP_000115947.1, WP_000048659.1, WP_001075666.1, BD07_RS11275, BD07_RS27525, WP_042960014.1, 1005397.3.3542_3.peg, 1005397.3.2745_4.peg, 1005397.3.3711_5.peg, 1005397.3.4293_5.peg, 1005397.3.3721_10.peg, 1005397.3.4811_10.peg, 1005397.3.87_8.peg, BD07_RS10230, WP_000091263.1, BD07_RS18790, WP_000053415.1, WP_000789986.1, BD07_RS00960, BD07_RS18795, WP_001167549.1, BD07_RS18780, WP_001476791.1, BD07_RS04205, BD07_RS08915, WP_000170346.1, BD07_RS03175, BD07_RS22035, BD07_RS22030, BD07_RS20945, BD07_RS09815, WP_001255621.1, 1005397.3.2254_23.peg, 1005397.3.4801_22.peg, BD07_RS01520, 1005397.3.4913_27.peg, 1005397.3.3712_30.peg, 1005397.3.1069_33.peg, 1005397.3.241_33.peg, 1005397.3.4448_34.peg, BD07_RS19145, BD07_RS13105, WP_000069325.1, 1005397.3.2205_36.peg, 1005397.3.2399_36.peg, 1005397.3.4805_45.peg